One subsystem of blankName (saracardoso/Metabolic_Models), a genome-scale metabolic model of Homo sapiens: 38 reactions and 9 genes.

1. MAR03326, EC 1.3.3.6
   hexacosenoyl-CoA + O2 => H2O2 + trans,cis-2,17-hexacosadienoyl-CoA  (peroxisome)
   Genes: ACOX3 or ACOX1

2. MAR03327, EC 4.2.1.17
   H2O + trans,cis-2,17-hexacosadienoyl-CoA => 3(S)-hydroxy-hexacosenoyl-CoA  (peroxisome)
   Genes: HADHA and EHHADH and ECI1 and ECI2

3. MAR03328, EC 1.1.1.35, 1.1.1.211
   3(S)-hydroxy-hexacosenoyl-CoA + NAD+ => 3-oxo-hexacosenoyl-CoA + H+ + NADH  (peroxisome)
   Genes: ACAA1 and EHHADH and HSD17B4

4. MAR03329, EC 2.3.1.16
   3-oxo-hexacosenoyl-CoA + CoA => (15Z)-tetracosenoyl-CoA + acetyl-CoA  (peroxisome)
   Genes: ACAA1 and MYO5B

5. MAR03330, EC 1.3.3.6
   (15Z)-tetracosenoyl-CoA + O2 => H2O2 + trans,cis-2,15-tetracosadienoyl-CoA  (peroxisome)
   Genes: ACOX3 or ACOX1

6. MAR03331, EC 4.2.1.17
   H2O + trans,cis-2,15-tetracosadienoyl-CoA => 3(S)-hydroxy-cis-15-tetracosaenoyl-CoA  (peroxisome)
   Genes: HADHA and EHHADH and ECI1 and ECI2

7. MAR03332, EC 1.1.1.35, 1.1.1.211
   3(S)-hydroxy-cis-15-tetracosaenoyl-CoA + NAD+ => 3-oxo-cis-15-tetracosaenoyl-CoA + H+ + NADH  (peroxisome)
   Genes: ACAA1 and EHHADH and HSD17B4

8. MAR03333, EC 2.3.1.16
   3-oxo-cis-15-tetracosaenoyl-CoA + CoA => (13Z)-docosenoyl-CoA + acetyl-CoA  (peroxisome)
   Genes: ACAA1 and MYO5B

9. MAR03334, EC 1.3.3.6
   (13Z)-docosenoyl-CoA + O2 => H2O2 + trans,cis-2,13-docosadienoyl-CoA  (peroxisome)
   Genes: ACOX3 or ACOX1

10. MAR03335, EC 4.2.1.17
   H2O + trans,cis-2,13-docosadienoyl-CoA => 3(S)-hydroxy-13-cis-docosenoyl-CoA  (peroxisome)
   Genes: HADHA and EHHADH and ECI1 and ECI2

11. MAR03336, EC 1.1.1.35, 1.1.1.211
   3(S)-hydroxy-13-cis-docosenoyl-CoA + NAD+ => 3-oxo-13cis-docosenoyl-CoA + H+ + NADH  (peroxisome)
   Genes: ACAA1 and EHHADH and HSD17B4

12. MAR03337, EC 2.3.1.16
   3-oxo-13cis-docosenoyl-CoA + CoA => (11Z)-eicosenoyl-CoA + acetyl-CoA  (peroxisome)
   Genes: ACAA1 and MYO5B

13. MAR03338, EC 1.3.3.6
   (11Z)-eicosenoyl-CoA + O2 => H2O2 + trans,cis-2,11-eicosadienoyl-CoA  (peroxisome)
   Genes: ACOX3 or ACOX1

14. MAR03339, EC 4.2.1.17
   H2O + trans,cis-2,11-eicosadienoyl-CoA => 3(S)-hydroxy-11-cis-eicosenoyl-CoA  (peroxisome)
   Genes: HADHA and EHHADH and ECI1 and ECI2

15. MAR03340, EC 1.1.1.35, 1.1.1.211
   3(S)-hydroxy-11-cis-eicosenoyl-CoA + NAD+ => 3-oxo-11-cis-eicosenoyl-CoA + H+ + NADH  (peroxisome)
   Genes: ACAA1 and EHHADH and HSD17B4

16. MAR03341, EC 2.3.1.16
   3-oxo-11-cis-eicosenoyl-CoA + CoA => acetyl-CoA + oleoyl-CoA  (peroxisome)
   Genes: ACAA1 and MYO5B

17. MAR03342, EC 1.3.3.6
   O2 + oleoyl-CoA => H2O2 + trans,cis-octadeca-2,9-dienoyl-CoA  (peroxisome)
   Genes: ACOX3 or ACOX1

18. MAR03343, EC 4.2.1.17
   H2O + trans,cis-octadeca-2,9-dienoyl-CoA => (S)-3-hydroxyoleyleoyl-CoA  (peroxisome)
   Genes: HADHA and EHHADH and ECI1 and ECI2

19. MAR03344, EC 1.1.1.35, 1.1.1.211
   (S)-3-hydroxyoleyleoyl-CoA + NAD+ => 3-oxooleoyl-CoA + H+ + NADH  (peroxisome)
   Genes: ACAA1 and EHHADH and HSD17B4

20. MAR03345, EC 2.3.1.16
   3-oxooleoyl-CoA + CoA => 7-hexadecenoyl-CoA + acetyl-CoA  (peroxisome)
   Genes: ACAA1 and MYO5B

21. MAR03346, EC 1.3.3.6
   7-hexadecenoyl-CoA + O2 => H2O2 + trans,cis-hexadeca-2,7-dienoyl-CoA  (peroxisome)
   Genes: ACOX3 or ACOX1
   Evidence: PMID 1047780, 8973539, 11135616

22. MAR03347, EC 4.2.1.17
   H2O + trans,cis-hexadeca-2,7-dienoyl-CoA => (S)-3-hydroxy-7-hexadecenoyl-CoA  (peroxisome)
   Genes: HADHA and EHHADH and ECI1 and ECI2
   Evidence: PMID 9920399, 10407780, 9568246, 7923814

23. MAR03348, EC 1.1.1.35, 1.1.1.211
   (S)-3-hydroxy-7-hexadecenoyl-CoA + NAD+ => 3-oxo-7-hexadecenoyl-CoA + H+ + NADH  (peroxisome)
   Genes: ACAA1 and EHHADH and HSD17B4
   Evidence: PMID 7923814, 8319713, 11427448, 9920399

24. MAR03349, EC 2.3.1.16
   3-oxo-7-hexadecenoyl-CoA + CoA => 5-tetradecenoyl-CoA + acetyl-CoA  (peroxisome)
   Genes: ACAA1 and MYO5B
   Evidence: PMID 7923814, 9920399, 9568246

25. MAR03350, EC 1.3.3.6
   5-tetradecenoyl-CoA + O2 => H2O2 + trans,cis-myristo-2,5-dienoyl-CoA  (peroxisome)
   Genes: ACOX3 or ACOX1
   Evidence: PMID 1047780, 8973539, 11135616

26. MAR03351, EC 4.2.1.17
   H2O + trans,cis-myristo-2,5-dienoyl-CoA => cis-(3S)-hydroxytetradec-5-enoyl-CoA  (peroxisome)
   Genes: HADHA and EHHADH and ECI1 and ECI2
   Evidence: PMID 9568246, 7923814, 9920399, 10407780

27. MAR03352, EC 1.1.1.35, 1.1.1.211
   cis-(3S)-hydroxytetradec-5-enoyl-CoA + NAD+ => 3-oxomyrist-5-enoyl-CoA + H+ + NADH  (peroxisome)
   Genes: ACAA1 and EHHADH and HSD17B4
   Evidence: PMID 8319713, 11427448, 9920399, 7923814

28. MAR03353, EC 2.3.1.16
   3-oxomyrist-5-enoyl-CoA + CoA => (3Z)-dodecenoyl-CoA + acetyl-CoA  (peroxisome)
   Genes: ACAA1 and MYO5B
   Evidence: PMID 9920399, 9568246, 7923814

29. MAR03355, EC 5.3.3.8
   (2E)-dodecenoyl-CoA <=> (3Z)-dodecenoyl-CoA  (peroxisome)
   Genes: HADHA and EHHADH and ECI1 and ECI2
   Evidence: PMID 8486162

30. MAR03364, EC 1.3.3.6
   O2 + palmitoleoyl-CoA => H2O2 + trans,cis-hexadeca-2,9-dienoyl-CoA  (peroxisome)
   Genes: ACOX3 or ACOX1
   Evidence: PMID 1047780, 8973539, 11135616

31. MAR03365, EC 4.2.1.17
   H2O + trans,cis-hexadeca-2,9-dienoyl-CoA => (S)-3-hydroxypalmitoleoyl-CoA  (peroxisome)
   Genes: HADHA and EHHADH and ECI1 and ECI2
   Evidence: PMID 9920399, 10407780, 9568246, 7923814

32. MAR03367, EC 1.1.1.35, 1.1.1.211
   (S)-3-hydroxypalmitoleoyl-CoA + NAD+ => 3-oxopalmitoleoyl-CoA + H+ + NADH  (peroxisome)
   Genes: ACAA1 and EHHADH and HSD17B4
   Evidence: PMID 7923814, 8319713, 11427448, 9920399

33. MAR03368, EC 2.3.1.16
   3-oxopalmitoleoyl-CoA + CoA => (7Z)-tetradecenoyl-CoA + acetyl-CoA  (peroxisome)
   Genes: ACAA1 and MYO5B
   Evidence: PMID 7923814, 9920399, 9568246

34. MAR03369, EC 1.3.3.6
   (7Z)-tetradecenoyl-CoA + O2 => H2O2 + trans,cis-myristo-2,7-dienoyl-CoA  (peroxisome)
   Genes: ACOX3 or ACOX1
   Evidence: PMID 1047780, 8973539, 11135616

35. MAR03370, EC 4.2.1.17
   H2O + trans,cis-myristo-2,7-dienoyl-CoA => cis-(3S)-hydroxytetradec-7-enoyl-CoA  (peroxisome)
   Genes: HADHA and EHHADH and ECI1 and ECI2
   Evidence: PMID 9568246, 7923814, 9920399, 10407780

36. MAR03372, EC 1.1.1.35, 1.1.1.211
   cis-(3S)-hydroxytetradec-7-enoyl-CoA + NAD+ => 3-oxomyrist-7-enoyl-CoA + H+ + NADH  (peroxisome)
   Genes: ACAA1 and EHHADH and HSD17B4
   Evidence: PMID 8319713, 11427448, 9920399, 7923814

37. MAR03373, EC 2.3.1.16
   3-oxomyrist-7-enoyl-CoA + CoA => (5Z)-dodecenoyl-CoA + acetyl-CoA  (peroxisome)
   Genes: ACAA1 and MYO5B
   Evidence: PMID 9920399, 9568246, 7923814

38. MAR03375, EC 5.3.3.8
   (2E)-dodecenoyl-CoA <=> (5Z)-dodecenoyl-CoA  (peroxisome)
   Genes: HADHA and EHHADH and ECI1 and ECI2

Subsystem: Beta oxidation of unsaturated fatty acids (n-9) (peroxisomal)